L-glutamate degradation XI (reductive Stickland reaction) in an organism or community that the file does not name
Subsystem of 2775506928_genes (wtscott31/megasphaera-mjr8396c-gem), a genome-scale metabolic model of an organism or community that the file does not name. It holds 15 reactions and 14 genes.

1. L-Glutamate:NAD+ oxidoreductase (deaminating), EC 1.4.1.2
   H2O + NAD + L-Glutamate <-> H+ + NH3 + 2-Oxoglutarate + NADH  (cytosol)
   Genes: 2776383332

2. (S)-alpha-hydroxyglutarate dehydrogenase, EC 1.1.1.399
   NAD + (S)-2-Hydroxyglutarate <-> H+ + 2-Oxoglutarate + NADH  (cytosol)
   Genes: 2776381997

3. rxn11732, EC 1.1.1.399
   NAD + 2-Hydroxyglutarate <-> H+ + 2-Oxoglutarate + NADH  (cytosol)
   Genes: 2776381997

4. KETOGLUTREDUCT-RXN, EC 1.1.1.399
   NAD + (R)-2-Hydroxyglutarate <-> H+ + 2-Oxoglutarate + NADH  (cytosol)
   Genes: 2776381997

5. lactoyl-CoA:propanoate CoA-transferase, EC 2.8.3.1
   Propionate + Lactoyl-CoA <-> H+ + L-Lactate + Propionyl-CoA  (cytosol)
   Genes: 2776383190 or 2776383352

6. Acetyl-CoA:propanoate CoA-transferase, EC 2.8.3.1
   Acetyl-CoA + Propionate <-> Acetate + Propionyl-CoA  (cytosol)
   Genes: 2776383190 or 2776383352

7. Butanoyl-CoA:acetate CoA-transferase, EC 2.8.3.1, 2.8.3.8
   Acetate + Butyryl-CoA <-> Acetyl-CoA + Butyrate  (cytosol)
   Genes: 2776383190 or 2776383352

8. Acetoacetyl-CoA:acetate CoA-transferase, EC 2.8.3.1, 2.8.3.8
   Acetate + Acetoacetyl-CoA <-> Acetyl-CoA + Acetoacetate  (cytosol)
   Genes: 2776382574

9. rxn03798, EC 2.8.3.1
   Acetate + Lactoyl-CoA <-> H+ + L-Lactate + Acetyl-CoA  (cytosol)
   Genes: 2776383190 or 2776383352

10. 3-hydroxy-5-oxohexanoyl-CoA:acetate CoA-transferase, EC 2.8.3.1, 2.8.3.8
   H+ + Acetyl-CoA + 3-Hydroxy-5-oxohexanoate <-> Acetate + 3-Hydroxy-5-oxohexanoyl-CoA  (cytosol)
   Genes: 2776383190 or 2776383352

11. Acyl-CoA:acetate CoA-transferase, EC 2.8.3.1, 2.8.3.8
   Acetate + Acyl-CoA -> H+ + Acetyl-CoA + Alkanate  (cytosol)
   Genes: 2776383190 or 2776383352

12. Acetyl-CoA:hexanoate-CoA transferase, EC 2.8.3.1, 2.8.3.8
   Acetyl-CoA + Hexanoate <-> Acetate + Hexanoyl-CoA  (cytosol)
   Genes: 2776383190 or 2776383352

13. Glutaconyl-1-CoA carboxy-lyase, EC 1.3.8.6
   Glutaconyl-1-CoA -> CO2 + Crotonyl-CoA  (cytosol)
   Genes: 2776381470 or HMPREF3201_00478 or 2776382342 or 2776382577 or 2776383301 or 2776383347 or 2776383399

14. Butyryl-CoA dehydrogenase (Etf complex), EC 1.3.1.109
   2 NADH + Crotonyl-CoA + 2 Oxidizedferredoxin -> 2 NAD + Butyryl-CoA + 2 Reducedferredoxin  (cytosol)
   Genes: HMPREF3201_00478 and HMPREF3201_00479 and HMPREF3201_00480

15. phenazine-1-carboxylic acid synthesis, step 2, EC 1.1.1.399
   H2O + 2-amino-2-deoxyisochorismic acid -> H+ + Pyruvate + trans-2,3-dihydro-3-hydroxyanthranilic acid  (cytosol)
   Genes: 2776381997